Synthesis and degradation of ketone bodies in an organism or community that the file does not name
Subsystem of PnecC-FNE-F8_SEED_model (celawson87/reverseEcology), a genome-scale metabolic model of an organism or community that the file does not name. It holds 3 reactions and 6 genes.
The model file names no subsystems; reactions are grouped by the subsystem or pathway that their identifiers have in BiGG, VMH, KEGG or MetaCyc, so a group may be only a fragment of its pathway.

reaction | equation | compartment | EC | gene rule | PMID
rxn00991_c0: (S)-3-Hydroxy-3-methylglutaryl-CoA acetoacetate-lyase | HMG-CoA <-> Acetoacetate + Acetyl-CoA | cytosol_0 | 4.1.3.4 | PnecC-FNE-F8_CDS_2765 or PnecC-FNE-F8_CDS_3334 | -
rxn00290_c0: Succinyl-CoA:3-oxo-acid CoA-transferase | Succinyl-CoA + Acetoacetate <-> Succinate + Acetoacetyl-CoA | cytosol_0 | 2.8.3.5 | PnecC-FNE-F8_CDS_4759 or PnecC-FNE-F8_CDS_4758 | -
rxn00992_c0: 3 Hydroxybutanoate NAD oxidoreductase | NAD + (R)-3-Hydroxybutanoate <-> H+ + NADH + Acetoacetate | cytosol_0 | 1.1.1.30 | PnecC-FNE-F8_CDS_3653 or PnecC-FNE-F8_CDS_3336 | -